# Cardiolipin Biosynthesis CL(i-15:0/i-18:0/18:2(9Z,11Z)/21:0) (PW551538)

Organism: Mus musculus
Category: Metabolic
Propagated by homology from PW484115

## Reactions among these elements
1. Dihydroxyacetone phosphate + NADH => Glycerol 3-phosphate + NAD; catalyst: Glycerol-3-phosphate dehydrogenase [NAD(+)], cytoplasmic (Gpd1)
2. Isopentadecanoyl-CoA + Glycerol 3-phosphate => Coenzyme A + LysoPA(i-15:0/0:0); catalyst: Glycerol-3-phosphate acyltransferase

## Proteins
Glycerol-3-phosphate dehydrogenase [NAD(+)], cytoplasmic (Gpd1, P13707); Glycerol-3-phosphate dehydrogenase [NAD(+)], cytoplasmic (Gpd1, Q5DTS5); 1-Acyl-sn-glycerol-3-phosphate acyltransferase epsilon (Agpat5, Q9D1E8); 1-acyl-sn-glycerol-3-phosphate acyltransferase epsilon (Agpat5, Q8CGN6); Phosphatidate cytidylyltransferase 2 (Cds2, Q99L43); Phosphatidate cytidylyltransferase 2 (Cds2, Q6NSU1); CDP-diacylglycerol--glycerol-3-phosphate 3-phosphatidyltransferase, mitochondrial (Pgs1, Q8BHF7); CDP-diacylglycerol--glycerol-3-phosphate 3-phosphatidyltransferase, mitochondrial (Pgs1, Q8R4R7); Phosphatidylglycerophosphatase and protein-tyrosine phosphatase 1 (Ptpmt1, Q66GT5); Phosphatidylglycerophosphatase and protein-tyrosine phosphatase 1 (Ptpmt1, Q9D622); Glycerol-3-phosphate acyltransferase; Cardiolipin synthase

## Genes in the diagram
Gpam, Crls1

## Metabolites
CDP-DG(i-15:0/i-18:0); Coenzyme A; Cytidine monophosphate; Cytidine triphosphate; Dihydroxyacetone phosphate; Glycerol 3-phosphate; Hydrogen Ion; Isooctadecanoyl-CoA; Isopentadecanoyl-CoA; LysoPA(i-15:0/0:0); NAD; NADH; PG(16:0/16:0); Phosphate; Pyrophosphate; Water

## Description
Cardiolipin (CL) is an important component of the inner mitochondrial membrane where it constitutes about 20% of the total lipid composition. It is essential for the optimal function of numerous enzymes that are involved in mitochondrial energy metabolism (Wikipedia). Cardiolipin biosynthesis occurs mainly in the mitochondria, but there also exists an alternative synthesis route for CDP-diacylglycerol that takes place in the endoplasmic reticulum. This second route may supplement this pathway. All membrane-localized enzymes are coloured dark green in the image. First, dihydroxyacetone phosphate (or glycerone phosphate) from glycolysis is used by the cytosolic enzyme glycerol-3-phosphate dehydrogenase [NAD(+)] to synthesize sn-glycerol 3-phosphate. Second, the mitochondrial outer membrane enzyme glycerol-3-phosphate acyltransferase esterifies an acyl-group to the sn-1 position of sn-glycerol 3-phosphate to form 1-acyl-sn-glycerol 3-phosphate (lysophosphatidic acid or LPA). Third, the enzyme 1-acyl-sn-glycerol-3-phosphate acyltransferase converts LPA into phosphatidic acid (PA or 1,2-diacyl-sn-glycerol 3-phosphate) by esterifying an acyl-group to the sn-2 position of the glycerol backbone. PA is then transferred to the inner mitochondrial membrane to continue cardiolipin synthesis. Fourth, magnesium-dependent phosphatidate cytidylyltransferase catalyzes the conversion of PA into CDP-diacylglycerol. Fifth, CDP-diacylglycerol--glycerol-3-phosphate 3-phosphatidyltransferase synthesizes phosphatidylglycerophosphate (PGP). Sixth, phosphatidylglycerophosphatase and protein-tyrosine phosphatase dephosphorylates PGP to form phosphatidylglycerol (PG). Last, cardiolipin synthase catalyzes the synthesis of cardiolipin by transferring a phosphatidyl group from a second CDP-diacylglycerol to PG. It requires a divalent metal cation cofactor.